Reactions with no subsystem in Erwinia amylovora (strain ATCC 49946 / CCPPB 0273 / Ea273 / 27-3) (part 1 of 5)
Subsystem of Path2Models BMID000000140646, a genome-scale metabolic model of Erwinia amylovora (strain ATCC 49946 / CCPPB 0273 / Ea273 / 27-3). It holds 786 reactions and 499 genes.

reaction | equation | compartment | EC | gene rule | PMID
MNXR14767_i: Cystathionine L-homocysteine-lyase (deaminating) | H2O + cystathionine <-> homocysteine zwitterion + NH4(+) + pyruvate | intracellular | 4.4.1.8 | EAM_2016 or EAM_2957 | -
MNXR2930_i | H(+) + 2 L-methionine zwitterion <-> S-methyl-L-methionine zwitterion + homocysteine zwitterion | intracellular | 2.1.1.10 | MetaCyc_GJAV_1126_MONOMER | -
MNXR20390_i | a [glycine-cleavage complex H protein] N6-aminomethyldihydrolipoyl-L-lysine + (6S)-5,6,7,8-tetrahydrofolate <-> a [glycine-cleavage complex H protein] N6-dihydrolipoyl-L-lysine + NH4(+) + (6R)-5,10-methylenetetrahydrofolate | intracellular | 2.1.2.10 | - | -
MNXR23378_i | H(+) + NADH(2-) + a [glycine-cleavage complex H protein] N6-lipoyl-L-lysine <-> a [glycine-cleavage complex H protein] N6-dihydrolipoyl-L-lysine + NAD(+) | intracellular | 1.8.1.4 | - | -
MNXR15207_i: 2-Propyn-1-al:NAD+ oxidoreductase | H2O + prop-2-ynal + NAD(+) <-> 2 H(+) + NADH(2-) + propynoate | intracellular | 1.2.1.3 | EAM_2048 | -
MNXR4132_i: pyruvate:NAD+ 2-oxidoreductase (CoA-acetylating) | CoA + pyruvate + NAD(+) <-> NADH(2-) + CO(2) + acetyl-CoA(4-) | intracellular | 1.2.1.-, 1.2.1.51, 1.2.4.1, 1.8.1.4, 2.3.1.12 | EAM_0747 or EAM_0748 or EAM_0749 or MetaCyc_GJAV_1372_MONOMER | -
MNXR48676_i: Acetyl-CoA:carbon-dioxide ligase (ADP-forming) | acetyl-CoA(4-) + Carboxybiotin-carboxyl-carrier protein <-> malonyl-CoA(5-) + Holo-[carboxylase] | intracellular | 6.4.1.2 | EAM_0835 or EAM_2323 or EAM_3141 or EAM_3142 | -
MNXR48675_i: biotin-carboxyl-carrier-protein:carbon-dioxide ligase (ADP-forming) | ATP + bicarbonate + Holo-[carboxylase] <-> Carboxybiotin-carboxyl-carrier protein + ADP + phosphate | intracellular | 6.3.4.14 | EAM_3142 or EAM_0835 or EAM_2323 or EAM_3141 | -
MNXR21332_i | CoA + 4-hydroxybenzoyl-acetyl-CoA <-> acetyl-CoA(4-) + 4-hydroxybenzoyl-CoA(4-) | intracellular | 2.3.1.16 | MetaCyc_GJAV_228_MONOMER or MetaCyc_GJAV_794_MONOMER | -
MNXR63113_i | CoA + 3-oxodecanoyl-CoA <-> acetyl-CoA(4-) + octanoyl-CoA(4-) | intracellular | 2.3.1.16 | MetaCyc_GJAV_228_MONOMER | -
MNXR22346_i | H2O + 3-[(3aS,4S,5R,7aS)-5-hydroxy-7a-methyl-1-oxo-octahydro-1H-inden-4-yl]-3-oxopropanoyl-CoA <-> H(+) + 3-[(3aS,4S,5R,7aS)-5-hydroxy-7a-methyl-1-oxo-octahydro-1H-indene-4-carboxylate + acetyl-CoA(4-) | intracellular | 3.1.2.- | - | -
MNXR22522_i | 2 H2O + acetyl-CoA(4-) <-> 5 H(+) + CoA + glyoxylate | intracellular | - | - | -
MNXR62931_i | H(+) + 2-iminoacetate + H2O <-> NH4(+) + glyoxylate | intracellular | 1.4.3.19 | - | -
MNXR7278_i: glycine:NAD+ oxidoreductase (deaminating) | H2O + glycine + NAD(+) <-> H(+) + NADH(2-) + NH4(+) + glyoxylate | intracellular | 1.4.1.1, 1.4.1.10 | MetaCyc_GJAV_2878_MONOMER | -
MNXR595_i: 2-Oxoglutarate dehydrogenase complex | CoA + 2-oxoglutarate + NAD(+) <-> NADH(2-) + CO(2) + succinyl-CoA(5-) | intracellular | 1.2.1.52, 1.2.4.2, 1.8.1.4, 2.3.1.61 | EAM_0749 or EAM_1172 or EAM_1173 | -
MNXR48458_i: 2-oxoglutarate:[dihydrolipoyllysine-residue succinyltransferase]-lipoyllysine 2-oxidoreductase (decarboxylating, acceptor-succinylating) | 2 H(+) + 2-oxoglutarate + Enzyme N6-(lipoyl)lysine <-> CO(2) + [Dihydrolipoyllysine-residue succinyltransferase] S-succinyldihydrolipoyllysine | intracellular | 1.2.4.2 | EAM_0749 or EAM_1172 or EAM_1173 | -
MNXR5662_i: RXN-13158.c | NAD(+) + (2R,3S)-3-isopropylmalate(2-) <-> NADH(2-) + CO(2) + 4-methyl-2-oxopentanoate | intracellular | 1.1.1.85 | EAM_0682 or MetaCyc_GJAV_719_MONOMER | -
MNXR24376_i | H(+) + CO(2) + succinate(2-) + formaldehyde + cytosine <-> N3-methylcytosine + 2-oxoglutarate + dioxygen | intracellular | 1.14.11.33 | MetaCyc_GJAV_2326_MONOMER | -
MNXR22082_i | H(+) + CO(2) + a nucleobase within DNA + succinate(2-) + formaldehyde <-> a methylated nucleobase within DNA + 2-oxoglutarate + dioxygen | intracellular | 1.14.11.33 | MetaCyc_GJAV_2326_MONOMER | -
MNXR24377_i | CO(2) + adenine + succinate(2-) + acetaldehyde <-> 1-ethyladenine + 2-oxoglutarate + dioxygen | intracellular | 1.14.11.33 | MetaCyc_GJAV_2326_MONOMER | -
MNXR24375_i | H(+) + CO(2) + adenine + succinate(2-) + formaldehyde <-> N1-methyladenine + 2-oxoglutarate + dioxygen | intracellular | 1.14.11.33 | MetaCyc_GJAV_2326_MONOMER | -
MNXR61480_i | CO(2) + 2 reduced ferredoxin + succinyl-CoA <-> CoA + 2 oxidized ferredoxin + 2-oxoglutarate | intracellular | 1.2.7.3 | - | -
MNXR62060_i | CO(2) + succinate(2-) + peptide-3-hydroxy-L-aspartate <-> a [protein]-L-aspartate + 2-oxoglutarate + dioxygen | intracellular | 1.14.11.16 | MetaCyc_GJAV_972_MONOMER | -
MNXR33700_i: dTDP-4-amino-4,6-dideoxy-D-galactose:2-oxoglutarate aminotransferase | dTDP-4-amino-4,6-dideoxy-D-galactose + 2-oxoglutarate <-> dTDP-4-dehydro-6-deoxy-alpha-D-glucose + L-glutamate | intracellular | 2.6.1.-, 2.6.1.59 | MetaCyc_GJAV_182_MONOMER | -
MNXR35949_i | H2O + a glutathione-toxin conjugate <-> a [Cys-Gly]-S-conjugate + L-glutamate | intracellular | 3.4.19.9 | MetaCyc_GJAV_912_MONOMER or MetaCyc_GJAV_3025_MONOMER or MetaCyc_GJAV_3378_MONOMER | -
MNXR63159_i | H2O + 4-hydroxy-2-nonenal-glutathione conjugate <-> L-glutamate + 4-hydroxy-2-nonenal-[Cys-Gly] conjugate | intracellular | 3.4.19.9 | - | -
MNXR63924_i | 2 H(+) + diphosphate(3-) + AMP + glutamyl-queuosine at position 34 of a tRNAAsp <-> ATP + L-glutamate + queuosine at position 34 of a tRNAAsp | intracellular | 2.4.1.- | MetaCyc_GJAV_829_MONOMER | -
MNXR33709_i: L-Lysine:2-oxoglutarate 6-aminotransferase | 2-oxoglutarate + L-lysinium(1+) <-> allysine zwitterion + L-glutamate | intracellular | 2.6.1.36 | MetaCyc_GJAV_3326_MONOMER | -
MNXR37110_i | ATP + an N10-formyl-tetrahydrofolate + L-glutamate <-> ADP + an N10-formyl-tetrahydrofolate + phosphate | intracellular | 6.3.2.17 | MetaCyc_GJAV_2392_MONOMER | -
MNXR22733_i | 5,10-methenyl-tetrahydropteroyl-[γ-Glu](n) + H2O <-> an N10-formyl-tetrahydrofolate | intracellular | 3.5.4.9 | MetaCyc_GJAV_1110_MONOMER | -
MNXR37935_i | a 5,10-methylene-tetrahydrofolate + ATP + L-glutamate <-> a 5,10-methylene-tetrahydrofolate + ADP + phosphate | intracellular | 6.3.2.17 | MetaCyc_GJAV_2392_MONOMER | -
MNXR37108_i | a tetrahydrofolate-glutamate + ATP + L-glutamate <-> a tetrahydrofolate-glutamate + ADP + phosphate | intracellular | 6.3.2.17 | MetaCyc_GJAV_2392_MONOMER | -
MNXR61606_i | 2-oxoglutarate + aromatic amino acid <-> L-glutamate + an aromatic oxo-acid | intracellular | 2.6.1.57 | MetaCyc_GJAV_327_MONOMER | -
MNXR9562_i: 2-oxoglutarate:oxygen oxidoreductase (decarboxylating, ethylene-forming) | 2 H(+) + 2-oxoglutarate + dioxygen <-> 3 CO(2) + H2O + ethene | intracellular | 1.13.12.19 | - | -
MNXR62641_i | 2 H(+) + 2-Methyl-4-amino-5-hydroxymethylpyrimidine diphosphate + (R,Z)- 2-(2-carboxy-4-methylthiazol-5(2H)-ylidene)ethyl phosphate <-> diphosphate(3-) + CO(2) + thiamine(1+) monophosphate(2-) | intracellular | 2.5.1.3 | MetaCyc_GJAV_263_MONOMER | -
MNXR62640_i | 2 H(+) + 2-Methyl-4-amino-5-hydroxymethylpyrimidine diphosphate + 2-(2-carboxy-4-methylthiazol-5-yl)ethyl phosphate <-> diphosphate(3-) + CO(2) + thiamine(1+) monophosphate(2-) | intracellular | 2.5.1.3 | MetaCyc_GJAV_263_MONOMER | -
MNXR37885_i | CO(2) + a 3-oxo-palmitoyl-[acp] + holo-[acyl-carrier protein] <-> a myristoyl-[acp] + a malonyl-[acp] | intracellular | 2.3.1.41 | - | -
MNXR62884_i | ATP + myristate + holo-[acyl-carrier protein] <-> diphosphate(3-) + AMP + a myristoyl-[acp] | intracellular | 6.2.1.20 | MetaCyc_GJAV_2835_MONOMER | -
MNXR37202_i | (KDO)2-(palmitoleoyl-myristoyl)-lipid A + holo-[acyl-carrier protein] <-> a myristoyl-[acp] + (KDO)2-(palmitoleoyl)-lipid IVA | intracellular | 2.3.1.- | - | -
MNXR37201_i | holo-[acyl-carrier protein] + Kdo2-lipid A(6-) <-> (KDO)2-(lauroyl)-lipid IVA + a myristoyl-[acp] | intracellular | 2.3.1.- | - | -
MNXR37224_i | (KDO)2-(palmitoleoyl)-lipid IVA + holo-[acyl-carrier protein] <-> a palmitoleoyl-[acp] + (KDO)2-lipid IVA | intracellular | 2.3.1.- | - | -
MNXR37888_i | H2O + a palmitoleoyl-[acp] <-> H(+) + holo-[acyl-carrier protein] + palmitoleate | intracellular | 3.1.2.14 | - | -
MNXR62886_i | stearate + ATP + holo-[acyl-carrier protein] <-> diphosphate(3-) + AMP + a stearoyl-[acp] | intracellular | 6.2.1.20 | MetaCyc_GJAV_2835_MONOMER | -
MNXR63775_i | H2O + a stearoyl-[acp] <-> H(+) + stearate + holo-[acyl-carrier protein] | intracellular | 3.1.2.14 | - | -
MNXR37668_i | ATP + octanoate + holo-[acyl-carrier protein] <-> diphosphate(3-) + AMP + an octanoyl-[acp] | intracellular | 6.2.1.20 | MetaCyc_GJAV_2835_MONOMER | -
MNXR37882_i | CO(2) + a 3-oxo-decanoyl-[acp] + holo-[acyl-carrier protein] <-> an octanoyl-[acp] + a malonyl-[acp] | intracellular | 2.3.1.41 | - | -
MNXR62757_i | holo-[acyl-carrier protein] + a [glycine-cleavage complex H protein] N6-octanoyl-L-lysine <-> an octanoyl-[acp] + glycine cleavage system lipoyl carrier | intracellular | 2.3.1.181 | MetaCyc_GJAV_1166_MONOMER | -
MNXR63989_i | an octanoyl-[acp] + lipoylprotein <-> a [lipoyl-carrier protein] N6-octanoyl-L-lysine + holo-[acyl-carrier protein] | intracellular | 2.3.1.181 | MetaCyc_GJAV_1166_MONOMER | -
MNXR62756_i | a [glycine-cleavage complex H protein] N6-octanoyl-L-lysine + lipoylprotein <-> a [lipoyl-carrier protein] N6-octanoyl-L-lysine + glycine cleavage system lipoyl carrier | intracellular | 2.3.1.- | - | -
MNXR63877_i | ATP + octanoate + lipoylprotein <-> diphosphate(3-) + AMP + a [lipoyl-carrier protein] N6-octanoyl-L-lysine | intracellular | - | - | -
MNXR63990_i | 2 5'-deoxyadenosine + 2 L-methionine zwitterion + a [lipoyl-carrier protein] N6-lipoyl-L-lysine <-> 2 S-adenosyl-L-methionine + a [lipoyl-carrier protein] N6-octanoyl-L-lysine + 2 hydrogen sulfide | intracellular | 2.8.1.8 | MetaCyc_GJAV_1165_MONOMER | -
MNXR57578_i | 2 H(+) + 2-iminoacetate + 5'-deoxyadenosine + L-methionine zwitterion + 4-methylphenol + an oxidized electron acceptor <-> S-adenosyl-L-methionine + AH2 + L-tyrosine zwitterion | intracellular | 4.1.99.19 | - | -
MNXR56677_i: succinate:acceptor oxidoreductase | AH2 + fumarate(2-) <-> succinate(2-) + an oxidized electron acceptor | intracellular | 1.3.99.1 | EAM_1168 or EAM_1169 or EAM_1170 or EAM_1171 or EAM_1539 | -
MNXR62680_i | AH2 + (2E)-3-[(3aS,4S,5R,7aS)-5-hydroxy-7a-methyl-1-oxo-octahydro-1H-inden-4-yl]prop-2-enoyl-CoA <-> 5-hydroxy-3-[(3aS,4S,5R,7aS)-7a-methyl-1,5-dioxo-octahydro-1H-inden-4-yl]propanoyl-CoA + an oxidized electron acceptor | intracellular | 1.3.99.- | - | -
MNXR22342_i | H(+) + NADPH + 3-[(3aS,4S,7aS)-7a-methyl-1,5-dioxo-octahydro-1H-inden-4-yl]propanoyl-CoA <-> 5-hydroxy-3-[(3aS,4S,5R,7aS)-7a-methyl-1,5-dioxo-octahydro-1H-inden-4-yl]propanoyl-CoA + NADP(+) | intracellular | 1.1.1.145 | - | -
MNXR35716_i: NADPH2:quinone oxidoreductase | a quinone + NADPH <-> NADP(+) + semiquinone | intracellular | 1.6.5.5 | MetaCyc_GJAV_324_MONOMER | -
MNXR60400_i: NADPH:quinone oxidoreductase | H(+) + a quinone + NADPH <-> a quinol + NADP(+) | intracellular | 1.6.5.10, 1.6.5.2 | MetaCyc_GJAV_324_MONOMER | -
MNXR64180_i | a quinone + shikimate <-> a quinol + 3-Dehydroshikimate | intracellular | 1.1.5.8 | MetaCyc_GJAV_2546_MONOMER or MetaCyc_GJAV_3256_MONOMER | -
MNXR37177_i | a quinone + (S)-malate <-> a quinol + oxaloacetate | intracellular | 1.1.5.4 | MetaCyc_GJAV_114_MONOMER or MetaCyc_GJAV_1807_MONOMER or MetaCyc_GJAV_2558_MONOMER or MetaCyc_GJAV_3214_MONOMER | -
MNXR36694_i: quinate:quinone 3-oxidoreductase | a quinone + (-)-quinate <-> a quinol + (-)-3-dehydroquinate | intracellular | 1.1.5.8 | MetaCyc_GJAV_2546_MONOMER | -
MNXR1171_i: citrate oxaloacetate-lyase (forming acetate from the pro-S carboxymethyl group of citrate) | citrate <-> acetate + oxaloacetate | intracellular | 4.1.3.6 | EAM_1167 | -
MNXR15807_i: O3-acetyl-L-serine:thiosulfate 2-amino-2-carboxyethyltransferase (reducing, L-cysteine-forming) | H(+) + thioredoxin + trioxidosulfanidosulfate(1-) + O-acetyl-L-serine zwitterion <-> thioredoxin disulfide + acetate + L-cysteine zwitterion + HSO(3)(-) | intracellular | 2.5.1.47, 2.5.1.49, 4.2.99.8 | EAM_2390 or EAM_2396 | -
MNXR49050_i | H(+) + acetate + 6-(alpha-D-glucosaminyl)-1-phosphatidyl-1D-myo-inositol <-> a 6-(N-acetyl-D-glucosaminyl)-1-phosphatidyl-1D-myo-inositol + H2O | intracellular | 3.5.1.89 | MetaCyc_GJAV_1969_MONOMER | -
MNXR62394_i | H2O + pyruvate + L-glutamine residue <-> CO(2) + an ubiquinol + acetate | intracellular | 1.2.5.1 | MetaCyc_GJAV_1372_MONOMER | -
MNXR63984_i | H(+) + an ubiquinol + (S)-1-pyrroline-5-carboxylate <-> L-proline + L-glutamine residue | intracellular | - | MetaCyc_GJAV_2127_MONOMER | -
MNXR63900_i | L-glutamine residue + sn-glycerol 3-phosphate(2-) <-> an ubiquinol + glycerone phosphate | intracellular | 1.1.5.3 | MetaCyc_GJAV_101_MONOMER or MetaCyc_GJAV_3364_MONOMER | -
MNXR63907_i | 8 H(+) + 2 H2O + 2 L-glutamine residue <-> 8 H(+) + 2 an ubiquinol + dioxygen | intracellular | 1.10.3.10 | MetaCyc_GJAV_1026_MONOMER or MetaCyc_GJAV_1027_MONOMER or MetaCyc_GJAV_1028_MONOMER or MetaCyc_GJAV_1029_MONOMER | -
MNXR62271_i | ethanol + L-glutamine residue <-> an ubiquinol + acetaldehyde | intracellular | 1.1.5.5 | MetaCyc_GJAV_1108_MONOMER or MetaCyc_GJAV_2281_MONOMER | -
MNXR61449_i | 2 a reduced c-type cytochrome + L-glutamine residue <-> an ubiquinol + 2 ferricytochrome c | intracellular | 1.10.2.2 | - | -
MNXR63906_i | 4 H(+) + 2 H2O + 2 L-glutamine residue <-> 4 H(+) + 2 an ubiquinol + dioxygen | intracellular | 1.10.3.- | - | -
MNXR63948_i | (S)-dihydroorotate + L-glutamine residue <-> an ubiquinol + orotate | intracellular | 1.3.5.2, 1.3.99.11 | MetaCyc_GJAV_1422_MONOMER or MetaCyc_GJAV_3069_MONOMER | -
MNXR64189_i | succinate(2-) + L-glutamine residue <-> an ubiquinol + fumarate(2-) | intracellular | 1.3.5.1 | MetaCyc_GJAV_1220_MONOMER or MetaCyc_GJAV_1222_MONOMER or MetaCyc_GJAV_1223_MONOMER | -
MNXR63912_i | H(+) + NADH(2-) + L-glutamine residue <-> an ubiquinol + NAD(+) | intracellular | 1.6.5.3, 1.6.5.9 | MetaCyc_GJAV_1534_MONOMER or MetaCyc_GJAV_2350_MONOMER or MetaCyc_GJAV_2351_MONOMER or MetaCyc_GJAV_2352_MONOMER or MetaCyc_GJAV_2353_MONOMER or MetaCyc_GJAV_2354_MONOMER or MetaCyc_GJAV_2355_MONOMER or MetaCyc_GJAV_2356_MONOMER or MetaCyc_GJAV_2357_MONOMER or MetaCyc_GJAV_2358_MONOMER or MetaCyc_GJAV_2359_MONOMER or MetaCyc_GJAV_2361_MONOMER or MetaCyc_GJAV_2362_MONOMER | -
MNXR62045_i | 5 H(+) + NADH(2-) + L-glutamine residue <-> 4 H(+) + an ubiquinol + NAD(+) | intracellular | 1.6.5.3 | MetaCyc_GJAV_1534_MONOMER or MetaCyc_GJAV_2350_MONOMER or MetaCyc_GJAV_2351_MONOMER or MetaCyc_GJAV_2352_MONOMER or MetaCyc_GJAV_2353_MONOMER or MetaCyc_GJAV_2354_MONOMER or MetaCyc_GJAV_2355_MONOMER or MetaCyc_GJAV_2356_MONOMER or MetaCyc_GJAV_2357_MONOMER or MetaCyc_GJAV_2358_MONOMER or MetaCyc_GJAV_2359_MONOMER or MetaCyc_GJAV_2361_MONOMER or MetaCyc_GJAV_2362_MONOMER | -
MNXR61961_i | beta-D-glucose + L-glutamine residue <-> an ubiquinol + D-glucono-1,5-lactone | intracellular | 1.1.5.2 | MetaCyc_GJAV_1134_MONOMER | -
MNXR2968_i: L-Histidinol:NAD+ oxidoreductase | 3 H(+) + 2 NADH(2-) + L-histidine zwitterion <-> L-histidinol(1+) + H2O + 2 NAD(+) | intracellular | 1.1.1.23 | EAM_2142 or MetaCyc_GJAV_2211_MONOMER | -
MNXR37199_i | H(+) + NADH(2-) + 2D-2,3,5/4,6-pentahydroxycyclohexanone <-> myo-inositol + NAD(+) | intracellular | 1.1.1.18 | MetaCyc_GJAV_3403_MONOMER | -
MNXR63492_i | myo-inositol + D-galactosylononitol <-> 1D-4-O-methyl-myo-inositol + galactinol | intracellular | 2.4.1.- | MetaCyc_GJAV_2221_MONOMER | -
MNXR22914_i | H(+) + NADH(2-) + 3-methylthiopropanal <-> 3-methylthiopropanol + NAD(+) | intracellular | 1.1.1.1 | MetaCyc_GJAV_1108_MONOMER or MetaCyc_GJAV_2281_MONOMER | -
MNXR64144_i | H2O + fatty aldehyde + NAD(+) <-> 2 H(+) + NADH(2-) + a 2,3,4-saturated fatty acid | intracellular | 1.2.1.- | - | -
MNXR64197_i | H2O + a 2,3,4-saturated fatty acyl CoA <-> H(+) + CoA + a 2,3,4-saturated fatty acid | intracellular | 3.1.2.2 | - | -
MNXR61858_i | diphosphate(3-) + AMP + a 2,3,4-saturated fatty acyl CoA <-> CoA + ATP + a 2,3,4-saturated fatty acid | intracellular | 6.2.1.3 | MetaCyc_GJAV_2020_MONOMER or MetaCyc_GJAV_2686_MONOMER | -
MNXR9877_i | 2 H(+) + AMP + NMNH <-> NADH(2-) + H2O | intracellular | 3.6.1.18, 3.6.1.22, 3.6.1.9 | MetaCyc_GJAV_266_MONOMER | -
MNXR21100_i | H(+) + NADH(2-) + 3-methoxy-4-hydroxyphenylglycolaldehyde <-> 3-methoxy-4-hydroxyphenylglycol + NAD(+) | intracellular | 1.1.1.1 | MetaCyc_GJAV_1108_MONOMER or MetaCyc_GJAV_2281_MONOMER | -
MNXR22345_i | H(+) + NADH(2-) + 3-[(3aS,4S,5R,7aS)-5-hydroxy-7a-methyl-1-oxo-octahydro-1H-inden-4-yl]-3-oxopropanoyl-CoA <-> NAD(+) + 3-[(3aS,4S,5R,7aS)-5-hydroxy-7a-methyl-1-oxo-octahydro-1H-inden-4-yl]-3-hydroxypropanoyl-CoA | intracellular | 1.1.1.35 | - | -
MNXR22344_i | H2O + (2E)-3-[(3aS,4S,5R,7aS)-5-hydroxy-7a-methyl-1-oxo-octahydro-1H-inden-4-yl]prop-2-enoyl-CoA <-> 3-[(3aS,4S,5R,7aS)-5-hydroxy-7a-methyl-1-oxo-octahydro-1H-inden-4-yl]-3-hydroxypropanoyl-CoA | intracellular | 4.2.1.- | - | -
RXN66-478 | phytol + NAD(+) <-> phytenal: C20H38O + NADH(2-) + H(+) | intracellular | - | MetaCyc_GJAV_1108_MONOMER or MetaCyc_GJAV_2281_MONOMER | -
MNXR16261_i: 3-Methylbutanol:NAD(P) oxidoreductase | H(+) + NADH(2-) + 3-methylbutanal <-> isoamylol + NAD(+) | intracellular | 1.1.1.1, 1.1.1.265 | MetaCyc_GJAV_1108_MONOMER or MetaCyc_GJAV_2281_MONOMER | -
MNXR22689_i | H(+) + NADH(2-) + 3-indoleglycolaldehyde <-> NAD(+) + indole-3-glycol | intracellular | 1.1.1.1 | MetaCyc_GJAV_1108_MONOMER or MetaCyc_GJAV_2281_MONOMER | -
MNXR61936_i | 2 H(+) + NADH(2-) + sirohydrochlorin <-> H(+) + precorrin-2(7-) + NAD(+) | intracellular | 1.3.1.76 | MetaCyc_GJAV_2777_MONOMER | -
MNXR6043_i | S-adenosyl-L-homocysteine + precorrin-2(7-) <-> S-adenosyl-L-methionine + precorrin-1(8-) | intracellular | 2.1.1.107 | MetaCyc_GJAV_2777_MONOMER | -
MNXR5475_i: S-adenosyl-L-methionine:uroporphyrinogen-III C-methyltransferase | H(+) + S-adenosyl-L-homocysteine + precorrin-1(8-) <-> S-adenosyl-L-methionine + uroporphyrinogen III(8-) | intracellular | 2.1.1.107 | MetaCyc_GJAV_2777_MONOMER | -
MNXR1632_i | H(+) + S-adenosyl-L-homocysteine + ubiquinol-8 <-> S-adenosyl-L-methionine + 3-demethylubiquinol-8 | intracellular | 2.1.1.64 | MetaCyc_GJAV_2335_MONOMER | -
MNXR62055_i | H2O + 3-demethylubiquinol-8 + an oxidized electron acceptor <-> 5-methoxy-2-methyl-3-octaprenylhydroquinone + AH2 + dioxygen | intracellular | 1.14.-.- | MetaCyc_GJAV_1188_MONOMER | -
MNXR36762_i | H(+) + 5-methoxy-2-methyl-3-octaprenylhydroquinone + S-adenosyl-L-homocysteine <-> S-adenosyl-L-methionine + 6-methoxy-2-octaprenylhydroquinone | intracellular | 2.1.1.201 | MetaCyc_GJAV_218_MONOMER | -
MNXR36761_i | H2O + NADP(+) + 6-methoxy-2-octaprenylhydroquinone <-> H(+) + 2-methoxy-6-(all-trans-octaprenyl)phenol + dioxygen + NADPH | intracellular | 1.14.13.- | MetaCyc_GJAV_2882_MONOMER | -
MNXR26753_i | 2 plastoquinol-9 + dioxygen <-> 2 plastoquinone-9 + 2 H2O + 4 hnu | intracellular | 1.10.3.9 | - | -
MNXR60778_i: Plastoquinol:oxidized-plastocyanin oxidoreductase | 2 H(+) + plastoquinol-9 + 2 an oxidized plastocyanin <-> 4 H(+) + plastoquinone-9 + 2 a reduced plastocyanin | intracellular | 1.10.9.1, 1.10.99.1 | - | -
MNXR61180_i: plastocyanin:ferredoxin oxidoreductase (light-dependent) | reduced ferredoxin + an oxidized plastocyanin <-> oxidized ferredoxin + hnu + a reduced plastocyanin | intracellular | 1.97.1.12 | - | -
MNXR2293_i: Ferredoxin:NADP+ oxidoreductase | H(+) + 2 reduced ferredoxin + NADP(+) <-> 2 oxidized ferredoxin + NADPH | intracellular | 1.18.1.2 | MetaCyc_GJAV_119_MONOMER | -
MNXR61914_i | 2 H2O + 4 ferricytochrome c <-> 4 a reduced c-type cytochrome + dioxygen | intracellular | 1.9.3.1 | - | -
MNXR61999_i | (S)-lactate + 2 ferricytochrome c <-> 2 a reduced c-type cytochrome + pyruvate | intracellular | 1.1.2.3 | MetaCyc_GJAV_2558_MONOMER | -
MNXR56370_i: 2-Acetolactate pyruvate-lyase (carboxylating) | pyruvate + 2-Hydroxyethyl-ThPP <-> H(+) + 2-acetyllactate + Thiamine diphosphate | intracellular | 2.2.1.6 | EAM_0013 or EAM_0151 or EAM_0152 or EAM_0685 or EAM_0686 | -
MNXR63289_i | H(+) + 2-acetyllactate + an oxidized electron acceptor <-> CO(2) + butane-2,3-dione + AH2 | intracellular | - | - | -
MNXR60369_i: D-amino-acid:(acceptor) oxidoreductase (deaminating) | H2O + a D-amino acid + an oxidized electron acceptor <-> H(+) + NH4(+) + AH2 + a 2-oxocarboxylate | intracellular | 1.4.99.1 | MetaCyc_GJAV_2008_MONOMER | -
MNXR62000_i | pyruvate + AH2 <-> (S)-lactate + an oxidized electron acceptor | intracellular | - | MetaCyc_GJAV_2558_MONOMER | -
MNXR56657_i: D-Gluconate:acceptor 2-oxidoreductase | AH2 + 2-dehydro-D-gluconate <-> D-gluconate + an oxidized electron acceptor | intracellular | 1.1.99.3 | MetaCyc_GJAV_1974_MONOMER or MetaCyc_GJAV_1975_MONOMER or MetaCyc_GJAV_1976_MONOMER or MetaCyc_GJAV_3541_MONOMER | -
MNXR56309_i: NADH:acceptor oxidoreductase | H(+) + NADH(2-) + an oxidized electron acceptor <-> AH2 + NAD(+) | intracellular | 1.6.99.3, 1.6.99.5 | MetaCyc_GJAV_1534_MONOMER or MetaCyc_GJAV_2350_MONOMER or MetaCyc_GJAV_2351_MONOMER or MetaCyc_GJAV_2352_MONOMER or MetaCyc_GJAV_2353_MONOMER or MetaCyc_GJAV_2354_MONOMER or MetaCyc_GJAV_2355_MONOMER or MetaCyc_GJAV_2356_MONOMER or MetaCyc_GJAV_2357_MONOMER or MetaCyc_GJAV_2358_MONOMER or MetaCyc_GJAV_2359_MONOMER or MetaCyc_GJAV_2361_MONOMER or MetaCyc_GJAV_2362_MONOMER | -
MNXR59494_i: donor:hydrogen-peroxide oxidoreductase | 2 H2O + an oxidized electron acceptor <-> hydrogen peroxide + AH2 | intracellular | 1.11.1.16, 1.11.1.21, 1.11.1.7 | MetaCyc_GJAV_1799_MONOMER or MetaCyc_GJAV_2153_MONOMER | -
MNXR62003_i | AH2 + 3'-ketolactose <-> an oxidized electron acceptor + alpha-lactose | intracellular | 1.1.99.13 | MetaCyc_GJAV_1975_MONOMER | -
MNXR61892_i | H2O + alpha-lactose <-> beta-D-glucose + beta-D-galactose | intracellular | 3.2.1.108, 3.2.1.23 | MetaCyc_GJAV_970_MONOMER | -
MNXR63188_i | beta-D-glucose + 1(F)-beta-D-fructosylsucrose <-> sucrose | intracellular | 2.4.1.99 | - | -
MNXR63190_i | sucrose + 1(F)-beta-D-fructosylsucrose <-> sucrose + 6G-kestotriose | intracellular | 2.4.1.- | - | -
MNXR63189_i | 2 1(F)-beta-D-fructosylsucrose <-> sucrose + 1,1-kestotetraose | intracellular | 2.4.1.100 | - | -
MNXR63191_i | beta-D-glucose + 6-kestotriose <-> 2 sucrose | intracellular | 2.4.1.10 | MetaCyc_GJAV_3569_MONOMER | -
MNXR37171_i | beta-D-glucose + fructan <-> fructan + sucrose | intracellular | 2.4.1.10 | MetaCyc_GJAV_3569_MONOMER | -
MNXR63192_i | beta-D-glucose + 1,6-kestotetraose <-> sucrose + 1(F)-beta-D-fructosylsucrose | intracellular | 2.4.1.10 | MetaCyc_GJAV_3569_MONOMER | -
MNXR63685_i | sucrose + 6-kestotriose <-> 6,6-kestotetraose + beta-D-glucose | intracellular | 2.4.1.10 | - | -
MNXR39733_i | beta-D-glucose + alpha-maltoheptaose <-> alpha-maltohexaose + beta-maltose | intracellular | - | MetaCyc_GJAV_3359_MONOMER | -
MNXR39730_i | beta-D-glucose + alpha-maltotetraose <-> alpha-maltotriose + beta-maltose | intracellular | 2.4.1.25 | MetaCyc_GJAV_3359_MONOMER | -
MNXR62566_i | linear maltodextrin + alpha-D-glucose <-> linear maltodextrin + beta-maltose | intracellular | 2.4.1.25 | MetaCyc_GJAV_3359_MONOMER | -
MNXR59286_i: 1,4-alpha-D-Glucan:orthophosphate alpha-D-glucosyltransferase | linear maltodextrin + phosphate <-> linear maltodextrin + alpha-D-glucose 1-phosphate(2-) | intracellular | 2.4.1.1 | MetaCyc_GJAV_3360_MONOMER or MetaCyc_GJAV_3367_MONOMER | -
MNXR63885_i | phosphate + alpha-D-glucose <-> alpha-D-glucose 1-phosphate(2-) + alpha-D-glucose | intracellular | 2.4.1.1 | MetaCyc_GJAV_3360_MONOMER or MetaCyc_GJAV_3367_MONOMER | -
MNXR61970_i | alpha-D-glucose <-> glycogen | intracellular | 2.4.1.18 | MetaCyc_GJAV_3371_MONOMER | -
MNXR37145_i | alpha-maltotetraose + alpha-D-glucose 1-phosphate(2-) <-> glycogen + phosphate | intracellular | 2.4.1.1 | MetaCyc_GJAV_3360_MONOMER or MetaCyc_GJAV_3367_MONOMER | -
MNXR61973_i | limit dextrin + alpha-D-glucose 1-phosphate(2-) <-> glycogen + phosphate | intracellular | 2.4.1.1 | MetaCyc_GJAV_3360_MONOMER or MetaCyc_GJAV_3367_MONOMER | -
MNXR61972_i | ADP + alpha-D-glucose <-> ADP-D-glucose + alpha-D-glucose | intracellular | 2.4.1.21 | MetaCyc_GJAV_3368_MONOMER | -
MNXR22483_i | a long-linear glucan + alpha-D-glucose <-> a short glucan | intracellular | 2.4.1.25 | MetaCyc_GJAV_3359_MONOMER | -
MNXR39720_i | H2O + alpha-maltotriose <-> beta-maltose + alpha-D-glucose | intracellular | 3.2.1.20 | - | -
MNXR13851_i | beta-D-glucose + alpha-D-glucose <-> alpha,alpha-trehalose + H2O | intracellular | 3.2.1.28 | MetaCyc_GJAV_378_MONOMER or MetaCyc_GJAV_1594_MONOMER | -
MNXR61869_i | H2O + alpha-D-glucose <-> alpha-maltopentaose + alpha-D-glucose | intracellular | 3.2.1.1 | MetaCyc_GJAV_2137_MONOMER | -
MNXR39737_i | alpha-maltotriose + alpha-D-glucose 1-phosphate(2-) <-> alpha-maltotetraose + phosphate | intracellular | 2.4.1.1 | MetaCyc_GJAV_3360_MONOMER or MetaCyc_GJAV_3367_MONOMER | -
MNXR63884_i | H2O + limit dextrin <-> alpha-maltotetraose + a debranched limit dextrin | intracellular | 3.2.1.33 | MetaCyc_GJAV_3370_MONOMER | -
MNXR37839_i | alpha-D-glucose 1-phosphate(2-) <-> a debranched limit dextrin + phosphate | intracellular | 2.4.1.1 | MetaCyc_GJAV_3360_MONOMER or MetaCyc_GJAV_3367_MONOMER | -
MNXR19762_i | beta-D-glucose + a debranched limit dextrin <-> a limit dextrin with short branches + H2O | intracellular | 3.2.1.33 | - | -
MNXR63669_i | limit dextrin <-> a limit dextrin with short branches | intracellular | 2.4.1.25 | MetaCyc_GJAV_3359_MONOMER | -
MNXR37560_i | a linear malto-oligosaccharide + phosphate <-> a linear malto-oligosaccharide + alpha-D-glucose 1-phosphate(2-) | intracellular | 2.4.1.1 | MetaCyc_GJAV_3360_MONOMER or MetaCyc_GJAV_3367_MONOMER | -
MNXR37629_i | a long-linear glucan + phosphate <-> a long-linear glucan + alpha-D-glucose 1-phosphate(2-) | intracellular | 2.4.1.1 | MetaCyc_GJAV_3360_MONOMER or MetaCyc_GJAV_3367_MONOMER | -
MNXR37313_i | beta-D-glucose 1-phosphate(2-) <-> alpha-D-glucose 1-phosphate(2-) | intracellular | - | - | -
MNXR33042_i: D-Glucose-1-phosphate phosphohydrolase | H2O + alpha-D-glucose 1-phosphate(2-) <-> D-glucopyranose + phosphate | intracellular | 3.1.3.10 | MetaCyc_GJAV_1449_MONOMER | -
MNXR62592_i | alpha-maltotriose + glucan <-> D-glucopyranose + glucan | intracellular | 2.4.1.25 | MetaCyc_GJAV_3359_MONOMER | -
MNXR59713_i: 3-Ketolactose galactohydrolase | H2O + 3'-ketolactose <-> beta-D-glucose + 3-keto-beta-D-galactose | intracellular | 3.2.1.23 | MetaCyc_GJAV_970_MONOMER | -
MNXR61839_i | H2O + 6-phosphonato-beta-D-glucosyl-(1->4)-D-glucose(2-) <-> beta-D-glucose + beta-D-glucose 6-phosphate(2-) | intracellular | 3.2.1.86 | MetaCyc_GJAV_3024_MONOMER | -
MNXR19791_i | beta-D-glucose + a 1,4-β-D-glucan <-> a 1,4-β-D-glucan | intracellular | 3.2.1.74 | MetaCyc_GJAV_1292_MONOMER or MetaCyc_GJAV_3023_MONOMER | -
MNXR61898_i | GDP(2-) + a 1,4-β-D-glucan <-> cellulose + GDP-D-glucose | intracellular | 2.4.1.29 | MetaCyc_GJAV_3484_MONOMER or MetaCyc_GJAV_3485_MONOMER or MetaCyc_GJAV_3486_MONOMER or MetaCyc_GJAV_3487_MONOMER | -
MNXR61899_i | cellulose + UDP <-> cellulose + UDP-D-glucose(2-) | intracellular | 2.4.1.12 | MetaCyc_GJAV_3484_MONOMER or MetaCyc_GJAV_3485_MONOMER or MetaCyc_GJAV_3486_MONOMER or MetaCyc_GJAV_3487_MONOMER | -
MNXR49662_i | cellodextrin <-> cellulose + H2O | intracellular | 3.2.1.4 | MetaCyc_GJAV_3483_MONOMER | -
MNXR63367_i | a glucosylated glycogenin + UDP <-> a glucosylated glycogenin + UDP-D-glucose(2-) | intracellular | 2.4.1.11 | MetaCyc_GJAV_3368_MONOMER | -
MNXR63881_i | H(+) + UDP + galactosyl-(glucosyl)3-(heptosyl)3-Kdo2-lipid A-bisphosphate <-> UDP-D-glucose(2-) + galactosyl-(glucosyl)2-(heptosyl)3-Kdo2-lipid A-bisphosphate | intracellular | 2.4.1.58 | - | -
MNXR63880_i | H(+) + UDP + galactosyl-(glucosyl)2-(heptosyl)3-Kdo2-lipid A-bisphosphate <-> UDP-D-glucose(2-) + galactosyl-glucosyl-(heptosyl)3-Kdo2-lipid A-bisphosphate | intracellular | 2.4.1.73 | - | -
MNXR63879_i | H(+) + UDP + galactosyl-glucosyl-(heptosyl)3-Kdo2-lipid A-bisphosphate <-> UDP-alpha-D-galactose + glucosyl-(heptosyl)3-Kdo2-lipid A-bisphosphate | intracellular | 2.4.1.44 | - | -
MNXR37957_i | H(+) + ADP + glucosyl-(heptosyl)3-Kdo2-lipid A-bisphosphate <-> ATP + glucosyl-(heptosyl)3-Kdo2-lipid A-phosphate | intracellular | 2.7.1.- | - | -
MNXR37956_i | H(+) + ADP + glucosyl-(heptosyl)3-Kdo2-lipid A-phosphate <-> ADP-L-glycero-beta-D-manno-heptose + glucosyl-(heptosyl)2-Kdo2-lipid A-phosphate | intracellular | 2.4.-.- | MetaCyc_GJAV_87_MONOMER | -
MNXR37955_i | H(+) + ADP + glucosyl-(heptosyl)2-Kdo2-lipid A-phosphate <-> ATP + glucosyl-(heptosyl)2-Kdo2-lipid A | intracellular | 2.7.1.- | - | -
MNXR63878_i | H(+) + UDP + glucosyl-(heptosyl)2-Kdo2-lipid A <-> UDP-D-glucose(2-) + (heptosyl)2-Kdo2-lipid A | intracellular | 2.4.1.- | - | -